AGORA2 Clostridium perfringens F262: Transport, extracellular (part 3 of 3)
Organism: Clostridium perfringens F262
494 reactions and 134 genes.

- O2 [extracellular space] => O2 [cytosol]. O2 transport in via diffusion, no gene assigned.
- O-Desmethylepigalantamine Glucuronide [extracellular space] => O-Desmethylepigalantamine Glucuronide [cytosol]. transport of D-Glucuronate O-Desmethylepigalantamine Glucuronide, encoded by 883064.3.149_58.peg.
- O-Desmethylepigalantamine [cytosol] => O-Desmethylepigalantamine [extracellular space]. beta-glucuronidase reaction product export O-Desmethylepigalantamine, no gene assigned.
- O-Desmethylgalantamine Glucuronide [extracellular space] => O-Desmethylgalantamine Glucuronide [cytosol]. transport of D-Glucuronate O-Desmethylgalantamine Glucuronide, encoded by 883064.3.149_58.peg.
- O-Desmethylgalantamine [cytosol] => O-Desmethylgalantamine [extracellular space]. beta-glucuronidase reaction product export O-Desmethylgalantamine, no gene assigned.
- Etravarine Monohydroxylated Glucuronide (M7) [extracellular space] => Etravarine Monohydroxylated Glucuronide (M7) [cytosol]. transport of D-Glucuronate Etravarine Monohydroxylated Glucuronide (M7), encoded by 883064.3.149_58.peg.
- Etravarine Monohydroxylated (M1, M2, M3) [cytosol] => Etravarine Monohydroxylated (M1, M2, M3) [extracellular space]. beta-glucuronidase reaction product export Etravarine Monohydroxylated (M1  M2  M3), no gene assigned.
- Phenobarbital O-Glucuronide [extracellular space] => Phenobarbital O-Glucuronide [cytosol]. transport of D-Glucuronate Phenobarbital O-Glucuronide, encoded by 883064.3.149_58.peg.
- P-Hydroxyphenobarbital [cytosol] => P-Hydroxyphenobarbital [extracellular space]. beta-glucuronidase reaction product export P-Hydroxyphenobarbital, no gene assigned.
- H+ [extracellular space] + p-Cresol [extracellular space] <=> H+ [cytosol] + p-Cresol [cytosol]. p-cresol transport via proton symport, no gene assigned.
- H+ [extracellular space] + L-phenylalanine [extracellular space] <=> H+ [cytosol] + L-phenylalanine [cytosol]. L-phenylalanine reversible transport via proton symport, no gene assigned. MetaNetX MNXR29122.
- 3-(3-Hydroxyphenyl)Propionate Glucuronide [extracellular space] => 3-(3-Hydroxyphenyl)Propionate Glucuronide [cytosol]. transport of D-Glucuronate 3-(3-hydroxyphenyl)propionate glucuronide, encoded by 883064.3.149_58.peg.
- p-hydroxyphenylpropionic acid [cytosol] => p-hydroxyphenylpropionic acid [extracellular space]. beta-glucuronidase reaction product export 3-(3-hydroxyphenyl)propionate, no gene assigned.
- Phenacetin Glucuronide [extracellular space] => Phenacetin Glucuronide [cytosol]. transport of D-Glucuronate Phenacetin Glucuronide, encoded by 883064.3.149_58.peg.
- ATP [cytosol] + H2O [cytosol] + phosphate [extracellular space] => ADP [cytosol] + H+ [cytosol] + 2 phosphate [cytosol]. phosphate transport via ABC system (EC 3.6.3.27), encoded by HA1_RS03160 and HA1_RS03155 and (HA1_RS03140 or HA1_RS03145) and HA1_RS03150. MetaNetX MNXR4293.
- H+ [extracellular space] + phosphate [extracellular space] => H+ [cytosol] + phosphate [cytosol]. PIt6b irreversible, encoded by HA1_RS02860.
- 3 Sodium [extracellular space] + phosphate [extracellular space] => 3 Sodium [cytosol] + phosphate [cytosol]. PIt7ir, encoded by HA1_RS13550.
- ATP [cytosol] + H2O [cytosol] + (R)-Pantothenate [extracellular space] => ADP [cytosol] + H+ [cytosol] + phosphate [cytosol] + (R)-Pantothenate [cytosol]. Pantothenate transport via ECF transporter, encoded by 883064.3.1744.peg.
- H+ [cytosol] + Propionate [cytosol] <=> H+ [extracellular space] + Propionate [extracellular space]. Propionate transport via proton symport reversible, no gene assigned.
- Diphosphate [cytosol] => Diphosphate [extracellular space]. Diphosphate exporter, encoded by HA1_RS02860.
- Probenecid Acyl Beta-D-Glucuronide [extracellular space] => Probenecid Acyl Beta-D-Glucuronide [cytosol]. transport of D-Glucuronate Probenecid Acyl Beta-D-Glucuronide, encoded by 883064.3.149_58.peg.
- Probenecid [cytosol] => Probenecid [extracellular space]. beta-glucuronidase reaction product export Probenecid, no gene assigned.
- Prontosil Glucuronide [extracellular space] => Prontosil Glucuronide [cytosol]. transport of D-Glucuronate Prontosil Glucuronide, encoded by 883064.3.149_58.peg.
- Prontosil [cytosol] => Prontosil [extracellular space]. beta-glucuronidase reaction product export Prontosil, no gene assigned.
- Propranolol Glucuronide [extracellular space] => Propranolol Glucuronide [cytosol]. transport of D-Glucuronate Propranolol Glucuronide, encoded by 883064.3.149_58.peg.
- Propranolol [cytosol] => Propranolol [extracellular space]. beta-glucuronidase reaction product export Propranolol, no gene assigned.
- ATP [cytosol] + H2O [cytosol] + L-proline [extracellular space] => ADP [cytosol] + H+ [cytosol] + phosphate [cytosol] + L-proline [cytosol]. L-proline transport via ABC system, encoded by HA1_RS02740. MetaNetX MNXR4453.
- Paroxetine Mii Glucuronide [extracellular space] => Paroxetine Mii Glucuronide [cytosol]. transport of D-Glucuronate Paroxetine Mii Glucuronide, encoded by 883064.3.149_58.peg.
- Paroxetine Mii [cytosol] => Paroxetine Mii [extracellular space]. beta-glucuronidase reaction product export Paroxetine Mii, no gene assigned.
- Paroxetine Mi Glucuronide [extracellular space] => Paroxetine Mi Glucuronide [cytosol]. transport of D-Glucuronate Paroxetine Mi Glucuronide, encoded by 883064.3.149_58.peg.
- Paroxetine Mi [cytosol] => Paroxetine Mi [extracellular space]. beta-glucuronidase reaction product export Paroxetine Mi, no gene assigned.
- ATP [cytosol] + H2O [cytosol] + Putrescine [extracellular space] => ADP [cytosol] + H+ [cytosol] + phosphate [cytosol] + Putrescine [cytosol]. Putrescine-ABC transport (EC 3.6.3.31), encoded by HA1_RS11255 and HA1_RS11260 and HA1_RS11270 and unknown gene and HA1_RS11265 and unknown genes. MetaNetX MNXR29076.
- pitavastatin-glucuronide [extracellular space] => pitavastatin-glucuronide [cytosol]. transport of D-Glucuronate pitavastatin-glucuronide, encoded by 883064.3.149_58.peg.
- pitavastatin [cytosol] => pitavastatin [extracellular space]. beta-glucuronidase reaction product export pitavastatin, no gene assigned.
- pravastatin glucuronide [extracellular space] => pravastatin glucuronide [cytosol]. transport of D-Glucuronate pravastatin glucuronide, encoded by 883064.3.149_58.peg.
- pravastatin [cytosol] => pravastatin [extracellular space]. beta-glucuronidase reaction product export pravastatin, no gene assigned.
- ATP [cytosol] + H2O [cytosol] + Pyridoxamine [extracellular space] => ADP [cytosol] + H+ [cytosol] + phosphate [cytosol] + Pyridoxamine [cytosol]. Pyridoxamine transport via ECF transporter, no gene assigned.
- ATP [cytosol] + H2O [cytosol] + Pyridoxine [extracellular space] => ADP [cytosol] + H+ [cytosol] + phosphate [cytosol] + Pyridoxine [cytosol]. Pyridoxine transport via ECF transporter, encoded by 883064.3.1447_18.peg.
- Lactam N-Glucuronide Of R406 [extracellular space] => Lactam N-Glucuronide Of R406 [cytosol]. transport of D-Glucuronate Lactam N-Glucuronide Of R406, encoded by 883064.3.149_58.peg.
- R406 [cytosol] => R406 [extracellular space]. beta-glucuronidase reaction product export R406, no gene assigned.
- Glucuronide R529 [extracellular space] => Glucuronide R529 [cytosol]. transport of D-Glucuronate Glucuronide R529, encoded by 883064.3.149_58.peg.
- R529 [cytosol] => R529 [extracellular space]. beta-glucuronidase reaction product export R529, no gene assigned.
- regorafenib-N-ß-glucuronide [extracellular space] => regorafenib-N-ß-glucuronide [cytosol]. Transport of regorafenib-glucuronide, encoded by 883064.3.149_58.peg.
- Regorafenib [cytosol] => Regorafenib [extracellular space]. beta-glucuronidase reaction product export regorafenib, no gene assigned.
- Repaglinide Acyl-Beta-D-Glucuronide [extracellular space] => Repaglinide Acyl-Beta-D-Glucuronide [cytosol]. transport of D-Glucuronate Repaglinide Acyl-Beta-D-Glucuronide, encoded by 883064.3.149_58.peg.
- Repaglinide [cytosol] => Repaglinide [extracellular space]. beta-glucuronidase reaction product export Repaglinide, no gene assigned.
- H+ [extracellular space] + Riboflavin [extracellular space] => H+ [cytosol] + Riboflavin [cytosol]. riboflavin transport in via proton symport, encoded by HA1_RS12250.
- Riboflavin [extracellular space] <=> Riboflavin [cytosol]. Postulated Transport Reaction, encoded by 883064.3.1516.peg. MetaNetX MNXR104033.
- H+ [extracellular space] + L-Rhamnose [extracellular space] <=> H+ [cytosol] + L-Rhamnose [cytosol]. L-rhamnose transport via proton symport, no gene assigned. MetaNetX MNXR4632.
- SKF 104557 Carbamyl Glucuronide [extracellular space] => SKF 104557 Carbamyl Glucuronide [cytosol]. transport of D-Glucuronate SKF 104557 Carbamyl Glucuronide, encoded by 883064.3.149_58.peg.
- SKF 104557 (N-Despropyl Ropinirole) [cytosol] => SKF 104557 (N-Despropyl Ropinirole) [extracellular space]. beta-glucuronidase reaction product export SKF 104557  (N-Despropyl Ropinirole), no gene assigned.
- SKF 96990 Glucuronide [extracellular space] => SKF 96990 Glucuronide [cytosol]. transport of D-Glucuronate SKF 96990 Glucuronide, encoded by 883064.3.149_58.peg.
- SKF 96990 [cytosol] => SKF 96990 [extracellular space]. beta-glucuronidase reaction product export SKF 96990, no gene assigned.
- SKF 89124 Glucuronide [extracellular space] => SKF 89124 Glucuronide [cytosol]. transport of D-Glucuronate SKF 89124 Glucuronide, encoded by 883064.3.149_58.peg.
- Hydroxy Ropinirole [cytosol] => Hydroxy Ropinirole [extracellular space]. beta-glucuronidase reaction product export Hydroxy Ropinirole, no gene assigned.
- rosuvastatin-glucuronide [extracellular space] => rosuvastatin-glucuronide [cytosol]. transport of D-Glucuronate rosuvastatin-glucuronide, encoded by 883064.3.149_58.peg.
- rosuvastatin [cytosol] => rosuvastatin [extracellular space]. beta-glucuronidase reaction product export rosuvastatin, no gene assigned.
- R-6-Hydroxywarfarin Glucuronate [extracellular space] => R-6-Hydroxywarfarin Glucuronate [cytosol]. transport of D-Glucuronate R-6-Hydroxywarfarin Glucuronate, encoded by 883064.3.149_58.peg.
- R-6-Hydroxywarfarin [cytosol] => R-6-Hydroxywarfarin [extracellular space]. beta-glucuronidase reaction product export R-6-Hydroxywarfarin, no gene assigned.
- R-7-Hydroxy Warfarin Glucuronate [extracellular space] => R-7-Hydroxy Warfarin Glucuronate [cytosol]. transport of D-Glucuronate R-7-Hydroxy Warfarin Glucuronate, encoded by 883064.3.149_58.peg.
- R-7-Hydroxywarfarin [cytosol] => R-7-Hydroxywarfarin [extracellular space]. beta-glucuronidase reaction product export R-7-Hydroxywarfarin, no gene assigned.
- R-8-Hydroxywarfarin Glucuronate [extracellular space] => R-8-Hydroxywarfarin Glucuronate [cytosol]. transport of D-Glucuronate R-8-Hydroxywarfarin Glucuronate, encoded by 883064.3.149_58.peg.
- R-8-Hydroxywarfarin [cytosol] => R-8-Hydroxywarfarin [extracellular space]. beta-glucuronidase reaction product export R-8-Hydroxywarfarin, no gene assigned.
- Phosphoenolpyruvate [cytosol] + Salicin [extracellular space] => Pyruvate [cytosol] + Salicin 6-phosphate [cytosol]. salicin transport via PEP:Pyr PTS, encoded by unknown gene and HA1_RS13500 and unknown genes. MetaNetX MNXR55898.
- Phosphoenolpyruvate [cytosol] + D-glucitol [extracellular space] => Pyruvate [cytosol] + D-Sorbitol 6-phosphate [cytosol]. D sorbitol transport via PEPPyr PTS, encoded by unknown gene and HA1_RS13500 and unknown genes. MetaNetX MNXR4785.
- Sb-611855 (Intermediate Of M3) [cytosol] => Sb-611855 (Intermediate Of M3) [extracellular space]. beta-glucuronidase reaction product export Sb-611855 (Intermediate Of M3), no gene assigned.
- Sb_Y (Intermediate Of M4) [cytosol] => Sb_Y (Intermediate Of M4) [extracellular space]. beta-glucuronidase reaction product export Sb_Y (Intermediate Of M4), no gene assigned.
- SCH 488128 [extracellular space] => SCH 488128 [cytosol]. transport of D-Glucuronate SCH 488128, encoded by 883064.3.149_58.peg.
- SCH 57871 Glucuronide [extracellular space] => SCH 57871 Glucuronide [cytosol]. transport of D-Glucuronate SCH 57871 Glucuronide, encoded by 883064.3.149_58.peg.
- SCH 57871 [cytosol] => SCH 57871 [extracellular space]. beta-glucuronidase reaction product export SCH 57871, no gene assigned.
- H+ [extracellular space] + L-serine [extracellular space] <=> H+ [cytosol] + L-serine [cytosol]. L-serine reversible transport via proton symport, no gene assigned. MetaNetX MNXR104352.
- Nw 1689 Acyl Glucuronide [extracellular space] => Nw 1689 Acyl Glucuronide [cytosol]. transport of D-Glucuronate Nw 1689 Acyl Glucuronide, encoded by 883064.3.149_58.peg.
- Nw 1689 (N-Dealkylated Safinamide) [cytosol] => Nw 1689 (N-Dealkylated Safinamide) [extracellular space]. beta-glucuronidase reaction product export Nw 1689 (N-Dealkylated Safinamide), no gene assigned.
- Sulfathiazole Glucuronide [extracellular space] => Sulfathiazole Glucuronide [cytosol]. transport of D-Glucuronate Sulfathiazole Glucuronide, encoded by 883064.3.149_58.peg.
- Sulfathiazole [cytosol] => Sulfathiazole [extracellular space]. beta-glucuronidase reaction product export Sulfathiazole, no gene assigned.
- ATP [cytosol] + H2O [cytosol] + Siroheme [extracellular space] => ADP [cytosol] + H+ [cytosol] + phosphate [cytosol] + Siroheme [cytosol]. Siroheme transport via ABC system, no gene assigned.
- simvastatin-acyl-glucuronide [extracellular space] => simvastatin-acyl-glucuronide [cytosol]. transport of D-Glucuronate simvastatin-acyl-glucuronide, encoded by 883064.3.149_58.peg.
- 2-Sulfamoylacetylphenol Glucuronide [extracellular space] => 2-Sulfamoylacetylphenol Glucuronide [cytosol]. transport of D-Glucuronate 2-Sulfamoylacetylphenol Glucuronide, encoded by 883064.3.149_58.peg.
- 2-Sulfamoylacetylphenol [cytosol] => 2-Sulfamoylacetylphenol [extracellular space]. beta-glucuronidase reaction product export 2-Sulfamoylacetylphenol, no gene assigned.
- simvastatin dihydroxy acid form [cytosol] => simvastatin dihydroxy acid form [extracellular space]. beta-glucuronidase reaction product export simvastatin dihydroxy acid form, no gene assigned.
- SN38 glucuronide [extracellular space] => SN38 glucuronide [cytosol]. transport of D-Glucuronate SN38 glucuronide, encoded by 883064.3.149_58.peg.
- SN-38 [cytosol] => SN-38 [extracellular space]. beta-glucuronidase reaction product export SN-38 (active metabolite of irinotecan), no gene assigned.
- H+ [extracellular space] + sulfate [extracellular space] <=> H+ [cytosol] + sulfate [cytosol]. sulfate transport in via proton symport, encoded by HA1_RS08830. MetaNetX MNXR4870.
- ATP [cytosol] + H2O [cytosol] + Spermidine [extracellular space] => ADP [cytosol] + H+ [cytosol] + phosphate [cytosol] + Spermidine [cytosol]. spermidine transport via ABC system (EC 3.6.3.31), encoded by HA1_RS11260 and HA1_RS11270 and HA1_RS11255 and unknown gene and HA1_RS11265 and unknown genes. MetaNetX MNXR29075.
- Sulfinpyrazone Glucuronide [extracellular space] => Sulfinpyrazone Glucuronide [cytosol]. transport of D-Glucuronate Sulfinpyrazone Glucuronide, encoded by 883064.3.149_58.peg.
- Sulfinpyrazone Sulfone Glucuronide [extracellular space] => Sulfinpyrazone Sulfone Glucuronide [cytosol]. transport of D-Glucuronate Sulfinpyrazone Sulfone Glucuronide, encoded by 883064.3.149_58.peg.
- Sulfinpyrazone Sulfone [cytosol] => Sulfinpyrazone Sulfone [extracellular space]. beta-glucuronidase reaction product export Sulfinpyrazone Sulfone, no gene assigned.
- Sulfinpyrazone [cytosol] => Sulfinpyrazone [extracellular space]. beta-glucuronidase reaction product export Sulfinpyrazone, no gene assigned.
- Sitagliptin M3 (Ether Glucuronide Conjugate Of A Hydroxylated Derivative) [extracellular space] => Sitagliptin M3 (Ether Glucuronide Conjugate Of A Hydroxylated Derivative) [cytosol]. transport of D-Glucuronate Sitagliptin M3 (Ether Glucuronide Conjugate Of A Hydroxylated Derivative), encoded by 883064.3.149_58.peg.
- Sitagliptin M4 (N-Carbomyl Glucuronide Conjugate) [extracellular space] => Sitagliptin M4 (N-Carbomyl Glucuronide Conjugate) [cytosol]. transport of D-Glucuronate Sitagliptin M4 (N-Carbomyl Glucuronide Conjugate), encoded by 883064.3.149_58.peg.
- Sitagliptin [cytosol] => Sitagliptin [extracellular space]. beta-glucuronidase reaction product export Sitagliptin, no gene assigned.
- ATP [cytosol] + H2O [cytosol] + Stachyose [extracellular space] => ADP [cytosol] + H+ [cytosol] + phosphate [cytosol] + Stachyose [cytosol]. stachyose transport via ABC system (import), no gene assigned.
- H+ [extracellular space] + Succinate [extracellular space] <=> H+ [cytosol] + Succinate [cytosol]. succinate transport via proton symport, encoded by HA1_RS07670. MetaNetX MNXR4949.
- Phosphoenolpyruvate [cytosol] + Sucrose [extracellular space] => Pyruvate [cytosol] + Sucrose 6-phosphate [cytosol]. sucrose transport via PEP:Pyr PTS (EC 2.7.1.69), encoded by HA1_RS09095 and HA1_RS13500 and unknown gene and HA1_RS09095. MetaNetX MNXR4963.
- S-4-Hydroxywarfarin Glucuronate [extracellular space] => S-4-Hydroxywarfarin Glucuronate [cytosol]. transport of D-Glucuronate S-4-Hydroxywarfarin Glucuronate, encoded by 883064.3.149_58.peg.
- S-4-Hydroxywarfarin [cytosol] => S-4-Hydroxywarfarin [extracellular space]. beta-glucuronidase reaction product export S-4-Hydroxywarfarin, no gene assigned.
- S-6-Hydroxywarfarin Glucuronate [extracellular space] => S-6-Hydroxywarfarin Glucuronate [cytosol]. transport of D-Glucuronate S-6-Hydroxywarfarin Glucuronate, encoded by 883064.3.149_58.peg.
- S-6-Hydroxywarfarin [cytosol] => S-6-Hydroxywarfarin [extracellular space]. beta-glucuronidase reaction product export S-6-Hydroxywarfarin, no gene assigned.
- N-(2-Methyl-3-Chlorophenyl)-Anthranilic Acid [extracellular space] => N-(2-Methyl-3-Chlorophenyl)-Anthranilic Acid [cytosol]. transport of D-Glucuronate N-(2-Methyl-3-Chlorophenyl)-Anthranilic Acid, encoded by 883064.3.149_58.peg.
- Troglitazone Glucuronide [extracellular space] => Troglitazone Glucuronide [cytosol]. transport of D-Glucuronate Troglitazone Glucuronide, encoded by 883064.3.149_58.peg.
- Troglitazone [cytosol] => Troglitazone [extracellular space]. beta-glucuronidase reaction product export Troglitazone, no gene assigned.
- ATP [cytosol] + H2O [cytosol] + Thiamin [extracellular space] => ADP [cytosol] + H+ [cytosol] + phosphate [cytosol] + Thiamin [cytosol]. thiamine transport via ABC system, encoded by 883064.3.1698.peg or 883064.3.2890.peg. MetaNetX MNXR5051.
- H+ [extracellular space] + L-threonine [extracellular space] <=> H+ [cytosol] + L-threonine [cytosol]. L-threonine reversible transport via proton symport, no gene assigned. MetaNetX MNXR5067.
- thiomethyl-sulphoxide-conjugate-acetaminophen [cytosol] => thiomethyl-sulphoxide-conjugate-acetaminophen [extracellular space]. beta-glucuronidase reaction product export thiomethyl-sulphoxide-conjugate-acetaminophen, no gene assigned.
- Tolfenamic Acid 1A [cytosol] => Tolfenamic Acid 1A [extracellular space]. beta-glucuronidase reaction product export Tolfenamic Acid 1A, no gene assigned.
- Tolfenamic Acid 1B [cytosol] => Tolfenamic Acid 1B [extracellular space]. beta-glucuronidase reaction product export Tolfenamic Acid 1B, no gene assigned.
- Tolfenamic Acid 1X [cytosol] => Tolfenamic Acid 1X [extracellular space]. beta-glucuronidase reaction product export Tolfenamic Acid 1X, no gene assigned.
- Tolfenamic Acid 2A [cytosol] => Tolfenamic Acid 2A [extracellular space]. beta-glucuronidase reaction product export Tolfenamic Acid 2A, no gene assigned.
- Tolfenamic Acid 2 [cytosol] => Tolfenamic Acid 2 [extracellular space]. beta-glucuronidase reaction product export Tolfenamic Acid 2, no gene assigned.
- Tolfenamic Acid 3 [cytosol] => Tolfenamic Acid 3 [extracellular space]. beta-glucuronidase reaction product export Tolfenamic Acid 3, no gene assigned.
- Tolfenamic Acid 4 [cytosol] => Tolfenamic Acid 4 [extracellular space]. beta-glucuronidase reaction product export Tolfenamic Acid 4, no gene assigned.
- N-(2-Hydroxymethyl-3-Chlorophenyl)-Anthranilic Acid [extracellular space] => N-(2-Hydroxymethyl-3-Chlorophenyl)-Anthranilic Acid [cytosol]. transport of D-Glucuronate N-(2-Hydroxymethyl-3-Chlorophenyl)-Anthranilic Acid, encoded by 883064.3.149_58.peg.
- N-(2-Hydroxymethyl-3-Chloro-4-Hydroxyphenyl)-Anthranilic Acid [extracellular space] => N-(2-Hydroxymethyl-3-Chloro-4-Hydroxyphenyl)-Anthranilic Acid [cytosol]. transport of D-Glucuronate N-(2-Hydroxymethyl-3-Chloro-4-Hydroxyphenyl)-Anthranilic Acid, encoded by 883064.3.149_58.peg.
- N-(2-Formyl-3-Chlorophenyl) Anthranilic Acid [extracellular space] => N-(2-Formyl-3-Chlorophenyl) Anthranilic Acid [cytosol]. transport of D-Glucuronate N-(2-Formyl-3-Chlorophenyl) Anthranilic Acid, encoded by 883064.3.149_58.peg.
- Tolfenamic Acid M4A [extracellular space] => Tolfenamic Acid M4A [cytosol]. transport of D-Glucuronate Tolfenamic Acid M4A, encoded by 883064.3.149_58.peg.
- N-(2-Methyl-3- Chloro-4-Hydroxyphenyl)-Anthranilic Acid [extracellular space] => N-(2-Methyl-3- Chloro-4-Hydroxyphenyl)-Anthranilic Acid [cytosol]. transport of D-Glucuronate N-(2-Methyl-3- Chloro-4-Hydroxyphenyl)-Anthranilic Acid, encoded by 883064.3.149_58.peg.
- Tolfenamic Acid M5A [extracellular space] => Tolfenamic Acid M5A [cytosol]. transport of D-Glucuronate Tolfenamic Acid M5A, encoded by 883064.3.149_58.peg.
- Tolfenamic Acid M5B [extracellular space] => Tolfenamic Acid M5B [cytosol]. transport of D-Glucuronate Tolfenamic Acid M5B, encoded by 883064.3.149_58.peg.
- N-(2-Carboxy-3-Chlorophenyl)-Anthranilic Acid [extracellular space] => N-(2-Carboxy-3-Chlorophenyl)-Anthranilic Acid [cytosol]. transport of D-Glucuronate N-(2-Carboxy-3-Chlorophenyl)-Anthranilic Acid, encoded by 883064.3.149_58.peg.
- N-(2-Methyl-3-Chloro-4-Metoxyphenyl)-Anthranilic Acid [extracellular space] => N-(2-Methyl-3-Chloro-4-Metoxyphenyl)-Anthranilic Acid [cytosol]. transport of D-Glucuronate N-(2-Methyl-3-Chloro-4-Metoxyphenyl)-Anthranilic Acid, encoded by 883064.3.149_58.peg.
- Tolfenamic Acid [cytosol] => Tolfenamic Acid [extracellular space]. beta-glucuronidase reaction product export Tolfenamic Acid, no gene assigned.
- Telmisartan Glucuronide [extracellular space] => Telmisartan Glucuronide [cytosol]. transport of D-Glucuronate Telmisartan Glucuronide, encoded by 883064.3.149_58.peg.
- Telmisartan [cytosol] => Telmisartan [extracellular space]. beta-glucuronidase reaction product export Telmisartan, no gene assigned.
- thiomethyl-conjugate-acetaminophen [cytosol] => thiomethyl-conjugate-acetaminophen [extracellular space]. beta-glucuronidase reaction product export thiomethyl-conjugate-acetaminophen, no gene assigned.
- Tolcapone N-Acetyl Amino Glucuronide [extracellular space] => Tolcapone N-Acetyl Amino Glucuronide [cytosol]. transport of D-Glucuronate Tolcapone N-Acetyl Amino Glucuronide, encoded by 883064.3.149_58.peg.
- Tolcapone N-Acetyl Amino Metabolite [cytosol] => Tolcapone N-Acetyl Amino Metabolite [extracellular space]. beta-glucuronidase reaction product export Tolcapone N-Acetyl Amino Metabolite, no gene assigned.
- Tolcapone Amine Glucuronide [extracellular space] => Tolcapone Amine Glucuronide [cytosol]. transport of D-Glucuronate Tolcapone Amine Glucuronide, encoded by 883064.3.149_58.peg.
- Tolcapone Amine Derivative [cytosol] => Tolcapone Amine Derivative [extracellular space]. beta-glucuronidase reaction product export Tolcapone Amine Derivative, no gene assigned.
- Tolcapone 3-Beta-D-Glucuronide [extracellular space] => Tolcapone 3-Beta-D-Glucuronide [cytosol]. transport of D-Glucuronate Tolcapone 3-Beta-D-Glucuronide, encoded by 883064.3.149_58.peg.
- Tolcapone [cytosol] => Tolcapone [extracellular space]. beta-glucuronidase reaction product export Tolcapone?è, no gene assigned.
- Tempol Hydroxylamine [cytosol] => Tempol Hydroxylamine [extracellular space]. beta-glucuronidase reaction product export Tempol Hydroxylamine, no gene assigned.
- Tempol 1-O-Glucuronide And 4-O-Glucoside [extracellular space] => Tempol 1-O-Glucuronide And 4-O-Glucoside [cytosol]. transport of D-Glucuronate Tempol 1-O-Glucuronide And 4-O-Glucoside, encoded by 883064.3.149_58.peg.
- Tempol 4-O-Glucuronide [extracellular space] => Tempol 4-O-Glucuronide [cytosol]. transport of D-Glucuronate Tempol 4-O-Glucuronide, encoded by 883064.3.149_58.peg.
- Tempol 4-O-Glucoside [cytosol] => Tempol 4-O-Glucoside [extracellular space]. beta-glucuronidase reaction product export Tempol 4-O-Glucoside, no gene assigned.
- Phosphoenolpyruvate [cytosol] + Trehalose [extracellular space] => Pyruvate [cytosol] + alpha,alpha-Trehalose 6-phosphate [cytosol]. trehalose transport via PEP:Pyr PTS (EC 2.7.1.69), encoded by HA1_RS02755 and HA1_RS02755 and HA1_RS13500 and unknown gene. MetaNetX MNXR5126.
- H+ [extracellular space] + L-tryptophan [extracellular space] <=> H+ [cytosol] + L-tryptophan [cytosol]. L-tryptophan reversible transport via proton symport, encoded by 883064.3.1572_18.peg. MetaNetX MNXR5145.
- thiomethyl-sulphoxide-acetaminophen-glucuronide [extracellular space] => thiomethyl-sulphoxide-acetaminophen-glucuronide [cytosol]. transport of D-Glucuronate thiomethyl-sulphoxide-acetaminophen-glucuronide, encoded by 883064.3.149_58.peg.
- H+ [extracellular space] + L-tyrosine [extracellular space] <=> H+ [cytosol] + L-tyrosine [cytosol]. L-tyrosine reversible transport via proton symport, no gene assigned. MetaNetX MNXR5180.
- H+ [extracellular space] + uracil [extracellular space] <=> H+ [cytosol] + uracil [cytosol]. uracil transport in via proton symport reversible, encoded by HA1_RS08945 or HA1_RS07315. MetaNetX MNXR5294.
- H+ [extracellular space] + L-valine [extracellular space] <=> H+ [cytosol] + L-valine [cytosol]. L-valine reversible transport via proton symport, encoded by HA1_RS03120 or HA1_RS01990 or HA1_RS00235. MetaNetX MNXR5323.
- Sodium [extracellular space] + L-valine [extracellular space] => Sodium [cytosol] + L-valine [cytosol]. L-Valine Transport in via Sodium Symport, encoded by 883064.3.395_27.peg or 883064.3.41_27.peg or 883064.3.625_27.peg. MetaNetX MNXR105189.
- ATP [cytosol] + H2O [cytosol] + aldehydo-D-xylose [extracellular space] => ADP [cytosol] + H+ [cytosol] + phosphate [cytosol] + aldehydo-D-xylose [cytosol]. D-xylose transport via ABC system, no gene assigned. MetaNetX MNXR79874.
- ATP [cytosol] + H2O [cytosol] + Zinc [extracellular space] => ADP [cytosol] + H+ [cytosol] + phosphate [cytosol] + Zinc [cytosol]. zinc transport via ABC system (EC 3.6.3.5), encoded by unknown gene and HA1_RS08725 and HA1_RS08720. MetaNetX MNXR5385.
- 16-Glucuronide-estriol [extracellular space] => 16-Glucuronide-estriol [cytosol]. Transport of estriol-16-glucuronide, encoded by 883064.3.149_58.peg.
- ATP [cytosol] + glycochenodeoxycholate [cytosol] + H2O [cytosol] => ADP [cytosol] + glycochenodeoxycholate [extracellular space] + H+ [cytosol] + phosphate [cytosol]. ATP-Binding Cassette (ABC) Tcdb:3.A.1.201.2, no gene assigned. MetaNetX MNXR105429.
- Chloride [extracellular space] <=> Chloride [cytosol]. Major Facilitator(MFS) TCDB:2.A.1.14.6, encoded by HA1_RS03350 or WP_003476957.1. MetaNetX MNXR1218.
- 7-Aminoclonazepam [extracellular space] <=> 7-Aminoclonazepam [cytosol]. 7-Aminoclonazepam transport, reversible, hypothetical reaction, no gene assigned.
- 7-Amino Nitrozepam [extracellular space] <=> 7-Amino Nitrozepam [cytosol]. 7-Amino Nitrozepam transport, reversible, hypothetical reaction, no gene assigned.
- Clonazepam [extracellular space] <=> Clonazepam [cytosol]. Clonazepam transport, reversible, hypothetical reaction, no gene assigned.
- Nitrosochloramphenicol [extracellular space] <=> Nitrosochloramphenicol [cytosol]. Nitrosochloramphenicol transport, reversible, hypothetical reaction, no gene assigned.
- Nitrazepam, Benzalin, Neozepam [extracellular space] <=> Nitrazepam, Benzalin, Neozepam [cytosol]. Nitrazepam transport, reversible, hypothetical reaction, no gene assigned.
- Chloramphenicol [cytosol] => Chloramphenicol [extracellular space]. beta-glucuronidase reaction product export Chloramphenicol, no gene assigned.
- Chloramphenicol [extracellular space] <=> Chloramphenicol [cytosol]. Chloramphenicol transport, reversible, hypothetical reaction, no gene assigned.
- ATP [cytosol] + Cu2+ [extracellular space] + H2O [cytosol] => ADP [cytosol] + Cu2+ [cytosol] + H+ [cytosol] + phosphate [cytosol]. Copper transport via ABC system (EC 3.6.3.4), encoded by HA1_RS02725 or WP_003480268.1. MetaNetX MNXR19990.
- ATP [cytosol] + Cu2+ [cytosol] + H2O [cytosol] => ADP [cytosol] + Cu2+ [extracellular space] + H+ [cytosol] + phosphate [cytosol]. Copper export via ATPase (EC 3.6.3, 3.6.3.4), encoded by WP_003480268.1 or HA1_RS02725. MetaNetX MNXR19990.
- ATP [cytosol] + H2O [cytosol] + potassium [extracellular space] => ADP [cytosol] + H+ [extracellular space] + potassium [cytosol] + phosphate [cytosol]. H+/K+ Gastric/Non-Gastric P-ATPase And ABC ATPase (EC 3.6.3.10, 3.6.3.12), encoded by HA1_RS05910 or HA1_RS05905 or HA1_RS05915. MetaNetX MNXR100657.
- potassium [extracellular space] <=> potassium [cytosol]. potassium transport via uniport reversible (facilitated diffusion), no gene assigned. MetaNetX MNXR3189.
- H+ [extracellular space] + potassium [cytosol] => H+ [cytosol] + potassium [extracellular space]. potassium proton antiporter irreversible, encoded by HA1_RS10855 or HA1_RS10850.
- Hesperetin 3-O-Glucuronide (Aglycone Of Hesperidin) [extracellular space] => Hesperetin 3-O-Glucuronide (Aglycone Of Hesperidin) [cytosol]. transport of D-Glucuronate Hesperetin 3-O-Glucuronide (Aglycone Of Hesperidin), encoded by 883064.3.149_58.peg.
- Hesperetin 3-O-Glucuronide (Aglycone Of Hesperidin) [cytosol] => Hesperetin 3-O-Glucuronide (Aglycone Of Hesperidin) [extracellular space]. beta-glucuronidase reaction product export Hesperetin 3-O-Glucuronide (Aglycone Of Hesperidin), no gene assigned.
- Hesperetin 7-O-Glucuronide (Aglycone Of Hesperidin) [extracellular space] => Hesperetin 7-O-Glucuronide (Aglycone Of Hesperidin) [cytosol]. transport of D-Glucuronate Hesperetin 7-O-Glucuronide (Aglycone Of Hesperidin), encoded by 883064.3.149_58.peg.
- Hesperetin 7-O-Glucuronide (Aglycone Of Hesperidin) [cytosol] => Hesperetin 7-O-Glucuronide (Aglycone Of Hesperidin) [extracellular space]. beta-glucuronidase reaction product export Hesperetin 7-O-Glucuronide (Aglycone Of Hesperidin), no gene assigned.
- ATP [cytosol] + H2O [cytosol] + magnesium [extracellular space] => ADP [cytosol] + H+ [cytosol] + magnesium [cytosol] + phosphate [cytosol]. magnesium transport via ABC system (EC 3.6.3.2), no gene assigned. MetaNetX MNXR3513.
- magnesium [cytosol] <=> magnesium [extracellular space]. magnesium transport in/out via permease (no H+), encoded by (mgtE or I6G60_RS13530 or I6G60_RS02795) or (HA1_RS13985 or HA1_RS06435). MetaNetX MNXR3516.
- ATP [cytosol] + H2O [cytosol] + D-ribose [cytosol] => ADP [cytosol] + H+ [cytosol] + phosphate [cytosol] + D-ribose [extracellular space]. D-ribose transport out via ABC system, encoded by HA1_RS09580 and HA1_RS09575 and HA1_RS09565 and HA1_RS09570. MetaNetX MNXR69860.
- ATP [cytosol] + H2O [cytosol] + D-ribose [extracellular space] => ADP [cytosol] + H+ [cytosol] + phosphate [cytosol] + D-ribose [cytosol]. D-ribose transport via ABC system (EC 3.6.3.17), encoded by HA1_RS09575 and HA1_RS09565 and HA1_RS09570 and HA1_RS09580. MetaNetX MNXR69860.
- N-(2-Methyl-3-Chloro-5-Hydroxyphenyl)-Anthranilic Acid [extracellular space] => N-(2-Methyl-3-Chloro-5-Hydroxyphenyl)-Anthranilic Acid [cytosol]. transport of D-Glucuronate N-(2-Methyl-3-Chloro-5-Hydroxyphenyl)-Anthranilic Acid, encoded by 883064.3.149_58.peg.
- N-(2-Methyl-3-Chloro-5-Hydroxyphenyl)-Anthranilic Acid [cytosol] => N-(2-Methyl-3-Chloro-5-Hydroxyphenyl)-Anthranilic Acid [extracellular space]. beta-glucuronidase reaction product export N-(2-Methyl-3-Chloro-5-Hydroxyphenyl)-Anthranilic Acid, no gene assigned.